Starch and sucrose metabolism in Escherichia coli DEC13D
Subsystem of AGORA2 Escherichia coli DEC13D, a genome-scale metabolic model of Escherichia coli DEC13D, version 2.01. It holds 26 reactions and 33 genes.

1. Amylomaltase (maltotriose), EC 2.4.1.25
   Maltose + maltotriose => D-glucose + Maltotetraose  (cytosol)
   Genes: BE23_RS05625

2. beta-glucosidase (methyl-alpha-D-glucoside), EC 3.2.1.21
   H2O + alpha-Methyl-D-glucoside <=> D-glucose + methanol  (cytosol)
   Genes: WP_000871512.1

3. beta-glucosidase, EC 3.2.1.21
   H2O + beta-Methylglucoside <=> D-glucose + methanol  (cytosol)
   Genes: WP_000871512.1

4. Maltose phosphorylase, EC 2.4.1.8
   Maltose + phosphate <=> beta D-Glucose 1-phosphate + D-glucose  (cytosol)
   Genes: BE23_RS15940 and BE23_RS15940

5. alpha,alpha-Trehalose:orthophosphate beta-D-glucosyltransferase, EC 2.4.1.64
   phosphate + Trehalose <=> beta D-Glucose 1-phosphate + D-glucose  (cytosol)
   Genes: BE23_RS15940 and BE23_RS15940

6. Sucrose:sucrose 1F-beta-D-fructosyltransferase
   2 Sucrose <=> 1F-beta-D-Fructosylsucrose + D-glucose  (cytosol)
   Genes: BE23_RS18030 or WP_001297200.1

7. Amylomaltase (maltotetraose), EC 2.4.1.25
   Maltose + Maltotetraose => D-glucose + maltopentaose  (cytosol)
   Genes: BE23_RS05625

8. Amylomaltase (maltopentaose), EC 2.4.1.25
   Maltose + maltopentaose => D-glucose + Maltohexaose  (cytosol)
   Genes: BE23_RS05625

9. Amylomaltase (maltohexaose), EC 2.4.1.25
   Maltose + Maltohexaose => D-glucose + maltoheptaose  (cytosol)
   Genes: BE23_RS05625

10. Maltodextrin phosphorylase (maltoheptaose), EC 2.4.1.1
   maltoheptaose + phosphate <=> D-Glucose 1-phosphate + Maltohexaose  (cytosol)
   Genes: BE23_RS05620 or WP_000081909.1

11. 3 phospho D glyceroyl phosphate alpha D glucose 1 phosphate 6 phosphotransferase
   3-Phospho-D-glyceroyl phosphate + D-Glucose 1-phosphate => 3-Phospho-D-glycerate + Alpha-D-Glucose 1,6-bisphosphate  (cytosol)
   Genes: BE23_RS02860

12. D Glucose 1 phosphate D glucose 1 phosphate 6 phosphotransferase irreversible
   2 D-Glucose 1-phosphate + H+ => Alpha-D-Glucose 1,6-bisphosphate + D-glucose  (cytosol)
   Genes: WP_001296796.1

13. Maltodextrin phosphorylase (maltopentaose), EC 2.4.1.1
   maltopentaose + phosphate <=> D-Glucose 1-phosphate + Maltotetraose  (cytosol)
   Genes: WP_000081909.1 or BE23_RS05620

14. Maltodextrin phosphorylase (maltohexaose), EC 2.4.1.1
   Maltohexaose + phosphate <=> D-Glucose 1-phosphate + maltopentaose  (cytosol)
   Genes: BE23_RS05620 or WP_000081909.1

15. 1,4-beta-D-Glucan glucohydrolase, EC 3.2.1.21
   cellobiose + H2O => 2 D-glucose  (cytosol)
   Genes: WP_000871512.1

16. beta-glucoside kinase, cellobiose kinase
   ATP + cellobiose => 6-Phospho-beta-D-glucosyl-(1,4)-D-glucose + ADP + H+  (cytosol)
   Genes: WP_001116594.1 or BE23_RS17190

17. glycogen synthase (ADPGlc), EC 2.4.1.21
   ADP alpha-D-glucoside(2-) => ADP + Glycogen + H+  (cytosol)
   Genes: BE23_RS05550

18. glycogen phosphorylase
   Glycogen + phosphate => D-Glucose 1-phosphate  (cytosol)
   Genes: (BE23_RS05620 or WP_000081909.1) or (BE23_RS05555 or WP_000993455.1)

19. Alpha-Glucosidase, EC 3.2.1.20
   H2O + Maltose => 2 D-glucose  (cytosol)
   Genes: WP_000695453.1 or BE23_RS21025 or (WP_000649014.1 or BE23_RS19555 or BE23_RS13685 or WP_000281542.1)

20. maltose-6-phosphate hydrolase, EC 3.2.1.122
   H2O + Maltose 6-phosphate => D-Glucose 6-phosphate + D-glucose  (cytosol)

21. alpha,alpha-trehalose-phosphate synthase (UDP-forming), EC 2.4.1.15
   D-Glucose 6-phosphate + UDPglucose => H+ + alpha,alpha-Trehalose 6-phosphate + UDP  (cytosol)
   Genes: BE23_RS13490

22. trehalose-6-phosphate hydrolase, EC 3.2.1.93
   H2O + alpha,alpha-Trehalose 6-phosphate => D-Glucose 6-phosphate + D-glucose  (cytosol)
   Genes: BE23_RS00935

23. trehalose-phosphatase, EC 3.1.3.12
   H2O + alpha,alpha-Trehalose 6-phosphate => phosphate + Trehalose  (cytosol)
   Genes: WP_001295645.1 or BE23_RS13485

24. Alpha, Alpha-Trehalase, EC 3.2.1.28
   H2O + Trehalose => 2 D-glucose  (cytosol)
   Genes: (BE23_RS16845 or WP_000934218.1 or WP_000841718.1) or BE23_RS05130 or (WP_000945878.1 or BE23_RS14910)

25. maltose O-acetyltransferase, EC 2.3.1.79
   Acetyl-CoA + Maltose <=> Acetyl-maltose + CoA  (cytosol)
   Genes: BE23_RS20730 or WP_000102578.1

26. UDPglucose Pyrophosphohydrolase, EC 3.6.1.45, 3.6.1.8, 3.6.1.9
   H2O + UDPglucose => D-Glucose 1-phosphate + 2 H+ + UMP  (cytosol)
   Genes: BE23_RS20630

Genes: BE23_RS05625, WP_000871512.1, WP_001116594.1, BE23_RS17190, BE23_RS02860, WP_001296796.1, BE23_RS05620, WP_000081909.1, BE23_RS05555, WP_000993455.1, BE23_RS05550, WP_000695453.1, BE23_RS21025, WP_000649014.1, BE23_RS19555, BE23_RS13685, WP_000281542.1, BE23_RS20730, WP_000102578.1, BE23_RS15940, BE23_RS18030, WP_001297200.1, BE23_RS00935, WP_001295645.1, BE23_RS13485, BE23_RS13490, BE23_RS16845, WP_000934218.1, WP_000841718.1, BE23_RS05130, WP_000945878.1, BE23_RS14910, BE23_RS20630